C_beijerinckii_13821 (DriesClose/Validation-PaRMMoSaHN): sucrose degradation IV (sucrose phosphorylase)
Organism: an organism or community that the file does not name
13 reactions and 7 genes.

- Phosphate + Sucrose → Glucose-1-phosphate + D-Fructose in the cytosol. sucrose:phosphate alpha-D-glucosyltransferase (EC 2.4.1.7), encoded by EGBHEG_12530.
- ATP + D-Fructose → H+ + ADP + D-fructose-6-phosphate in the cytosol. ATP:D-fructose 6-phosphotransferase (EC 2.7.1.4), encoded by EGBHEG_06255 or EGBHEG_12540.
- D-glucose-6-phosphate ⇌ D-fructose-6-phosphate in the cytosol. D-glucose-6-phosphate aldose-ketose-isomerase (EC 5.3.1.9), encoded by EGBHEG_08375 or EGBHEG_23370.
- beta-D-Glucose 6-phosphate ⇌ D-fructose-6-phosphate in the cytosol. beta-D-Glucose 6-phosphate ketol-isomerase (EC 5.3.1.9), encoded by EGBHEG_08375 or EGBHEG_23370.
- ATP + D-Fructose → H+ + ADP + 6-O-phosphonato-beta-D-fructofuranose in the cytosol. ATP:D-fructose 6-phosphotransferase (EC 2.7.1.4), encoded by EGBHEG_06255 or EGBHEG_12540.
- 6-O-phosphonato-alpha-D-glucopyranose ⇌ 6-O-phosphonato-beta-D-fructofuranose in the cytosol. alpha-D-Glucose 6-phosphate ketol-isomerase (EC 5.3.1.9), encoded by EGBHEG_08375 or EGBHEG_23370.
- Glucose-1-phosphate ⇌ D-glucose-6-phosphate in the cytosol. alpha-D-Glucose 1-phosphate 1,6-phosphomutase (EC 5.4.2.2, 2.7.5.1), encoded by EGBHEG_18405.
- D-glucose-6-phosphate ⇌ beta-D-Glucose 6-phosphate in the cytosol. alpha-D-Glucose 6-phosphate ketol-isomerase (EC 5.3.1.9), encoded by EGBHEG_08375 or EGBHEG_23370.
- Glucose-1-phosphate ⇌ beta-D-Glucose 6-phosphate in the cytosol. alpha-D-glucose 1,6-phosphomutase (EC 5.4.2.2, 2.7.5.1), encoded by EGBHEG_18405.
- Ribose 1-phosphate ⇌ ribose-5-phosphate in the cytosol. D-Ribose 1,5-phosphomutase (EC 5.4.2.7, 2.7.5.6), encoded by EGBHEG_16090 or EGBHEG_18405.
- alpha-D-Hexose 1-phosphate ⇌ alpha-D-Hexose 6-phosphate in the cytosol. alpha-D-Hexose 1-phosphate 1,6-phosphomutase (EC 5.4.2.2, 2.7.5.1), encoded by EGBHEG_18405.
- Ribose 1-phosphate ⇌ alpha-D-Ribose 5-phosphate in the cytosol. D-Ribose 1,5-phosphomutase (EC 5.4.2.7, 2.7.5.6), encoded by EGBHEG_16090 or EGBHEG_18405.
- ATP + FRUCTOSE → H+ + ADP + 6-O-phosphonato-beta-D-fructofuranose in the cytosol. ATP:D-fructose 6-phosphotransferase (EC 2.7.1.4), encoded by EGBHEG_06255 or EGBHEG_12540.